Ubiquinone and other terpenoid-quinone biosynthesis in Limosilactobacillus fermentum
Subsystem of Lactobacillus fermentum strain VRI-003 (Tjmoutinho/Lactobacillus), a genome-scale metabolic model of Limosilactobacillus fermentum. It holds 10 reactions and 8 genes.
The model file names no subsystems; reactions are grouped by the subsystem or pathway that their identifiers have in BiGG, VMH, KEGG or MetaCyc, so a group may be only a fragment of its pathway.

1. L-Tyrosine:2-oxoglutarate aminotransferase, EC 2.6.1.1, 2.6.1.5, 2.6.1.57
   2-Oxoglutarate + L-Tyrosine <-> L-Glutamate + p-hydroxyphenylpyruvate  (cytosol)
   Genes: (1613_._132_._peg_._1147 or 1613_._132_._peg_._1201 or 1613_._132_._peg_._320 or 1613_._132_._peg_._999) or 1613_._132_._peg_._1201 or 1613_._132_._peg_._803

2. (1R,6R)-6-hydroxy-2-succinylcyclohexa-2,4-diene-1-carboxylate hydrolyase (2-succinylbenzoate-forming), EC 4.2.1.113
   SHCHC -> H2O + Succinylbenzoate  (cytosol)
   Genes: 1613_._132_._peg_._1848

3. O-Succinylbenzoate:CoA ligase (AMP-forming), EC 6.2.1.26
   ATP + CoA + Succinylbenzoate -> PPi + AMP + H+ + Succinylbenzoyl-CoA  (cytosol)
   Genes: 1613_._132_._peg_._1053

4. 4-(2-carboxyphenyl)-4-oxobutanoyl-CoA dehydratase (cyclizing), EC 4.1.3.36
   H+ + Succinylbenzoyl-CoA -> H2O + 1,4-Dihydroxy-2-naphthoyl-CoA  (cytosol)
   Genes: 1613_._132_._peg_._1052

5. S-adenosyl-L-methionine:3-(all-trans-octaprenyl)benzene-1,2-diol 2-O-methyltransferase, EC 2.1.1.222
   S-Adenosyl-L-methionine + 2-Octaprenyl-6-hydroxyphenol -> S-Adenosyl-homocysteine + H+ + 2-Octaprenyl-6-methoxyphenol  (cytosol)

6. all-trans-octaprenyl-diphosphate:4-hydroxybenzoate 3-octaprenyltransferase, EC 2.5.1.-, 2.5.1.39
   4-Hydroxybenzoate + Farnesylfarnesylgeraniol -> PPi + H+ + 3-Octaprenyl-4-hydroxybenzoate  (cytosol)

7. 3-octaprenyl-4-hydroxybenzoate carboxy-lyase, EC 4.1.1.-
   H+ + 3-Octaprenyl-4-hydroxybenzoate -> CO2 + 2-Octaprenylphenol  (cytosol)

8. rxn03397_c, EC 2.1.1.201
   S-Adenosyl-L-methionine + 2-Octaprenyl-6-methoxy-1,4-benzoquinone -> S-Adenosyl-homocysteine + H+ + 2-Octaprenyl-3-methyl-6-methoxy-1,4-benzoquinone  (cytosol)

9. 2-Octaprenyl-3-methyl-6-methoxy-1,4-benzoquinone ,NADPH2:oxygen oxidoreductase, EC 1.14.13.-
   NADPH + O2 + H+ + 2-Octaprenyl-3-methyl-6-methoxy-1,4-benzoquinone -> H2O + NADP + 2-Octaprenyl-3-methyl-5-hydroxy-6-methoxy-1,4-benzoquinone  (cytosol)

10. 3-demethylubiquinone-9 3-o-methyltransferase, EC 2.1.1.64
   S-Adenosyl-L-methionine + 2-Octaprenyl-3-methyl-5-hydroxy-6-methoxy-1,4-benzoquinone -> S-Adenosyl-homocysteine + H+ + Ubiquinone-8  (cytosol)